AGORA2 Staphylococcus aureus M0329: Fatty acid synthesis
Organism: Staphylococcus aureus M0329
124 reactions and 11 genes.

- 2-methylpropionyl-ACP,isobutyryl-ACP + H+ + Malonyl-[acyl-carrier protein] -> 4-methyl-3-oxo-pentanoyl-ACP + acyl carrier protein + CO2 in the cytosol. 2-methylpropionyl-ACPmalonyl-[acyl-carrier-protein] C-acyltransferase (decarboxylating) (EC 2.3.1.41), encoded by SYI_RS08735 and SYI_RS08730. MetaNetX MNXR47568.
- 4-methyl-3-oxo-pentanoyl-ACP + H+ + NADPH <-> 4-methyl-3-hydroxy-pentanoyl-ACP + NADP+ in the cytosol. 4-methyl-3-oxo-pentanoyl-ACPNADP+ oxidoreductase (EC 1.1.1.100), encoded by SYI_RS10500. MetaNetX MNXR27684.
- 3-methylbutanoyl-ACP,isovaleryl-ACP + H+ + Malonyl-[acyl-carrier protein] -> 5-methyl-3-oxo-hexanoyl-ACP + acyl carrier protein + CO2 in the cytosol. 3-methylbutanoyl-ACPmalonyl-[acyl-carrier-protein] C-acyltransferase (decarboxylating) (EC 2.3.1.41), encoded by SYI_RS08735 and SYI_RS08730. MetaNetX MNXR47561.
- 5-methyl-3-oxo-hexanoyl-ACP + H+ + NADPH <-> 5-methyl-3-hydroxy-hexanoyl-ACP + NADP+ in the cytosol. 5-methyl-3-oxo-hexanoyl-ACPNADP+ oxidoreductase (EC 1.1.1.100), encoded by SYI_RS10500. MetaNetX MNXR27659.
- 5-methyl-3-hydroxy-hexanoyl-ACP -> 5-methyl-trans-hex-2-enoyl-ACP + H2O in the cytosol. 5-methyl-3-hydroxy-hexanoyl-ACP hydro-lyase (EC 4.2.1.59), no gene assigned. MetaNetX MNXR27660.
- 5-methyl-trans-hex-2-enoyl-ACP + H+ + NADH -> 5-methyl-hexanoyl-ACP + NAD+ in the cytosol. 5-methyl-trans-hex-2-enoyl-ACPNAD+ oxidoreductase (A-specific) (EC 1.3.1.9), encoded by SYI_RS08865. MetaNetX MNXR27713.
- 5-methyl-hexanoyl-ACP + H+ + Malonyl-[acyl-carrier protein] -> 7-methyl-3-oxo-octanoyl-ACP + acyl carrier protein + CO2 in the cytosol. 5-methyl-hexanoyl-ACPmalonyl-[acyl-carrier-protein] C-acyltransferase (decarboxylating) (EC 2.3.1.41), encoded by SYI_RS08730 and SYI_RS08735. MetaNetX MNXR47562.
- 7-methyl-3-oxo-octanoyl-ACP + H+ + NADPH <-> 7-methyl-3-hydroxy-octanoyl-ACP + NADP+ in the cytosol. 7-methyl-3-oxo-octanoyl-ACPNADP+ oxidoreductase (EC 1.1.1.100), encoded by SYI_RS10500. MetaNetX MNXR27663.
- 7-methyl-3-hydroxy-octanoyl-ACP -> 7-methyl-trans-oct-2-enoyl-ACP + H2O in the cytosol. 7-methyl-3-hydroxy-octanoyl-ACP hydro-lyase (EC 4.2.1.59), no gene assigned. MetaNetX MNXR27664.
- 7-methyl-trans-oct-2-enoyl-ACP + H+ + NADH -> 7-methyl-octanoyl-ACP + NAD+ in the cytosol. 7-methyl-trans-oct-2-enoyl-ACPNAD+ oxidoreductase (A-specific) (EC 1.3.1.9), encoded by SYI_RS08865. MetaNetX MNXR27714.
- 7-methyl-octanoyl-ACP + H+ + Malonyl-[acyl-carrier protein] -> 9-methyl-3-oxo-decanoyl-ACP + acyl carrier protein + CO2 in the cytosol. 7-methyl-octanoyl-ACPmalonyl-[acyl-carrier-protein] C-acyltransferase (decarboxylating) (EC 2.3.1.41), encoded by SYI_RS08735 and SYI_RS08730. MetaNetX MNXR47563.
- 9-methyl-3-oxo-decanoyl-ACP + H+ + NADPH <-> 9-methyl-3-hydroxy-decanoyl-ACP + NADP+ in the cytosol. 9-methyl-3-oxo-decanoyl-ACPNADP+ oxidoreductase (EC 1.1.1.100), encoded by SYI_RS10500. MetaNetX MNXR27667.
- 9-methyl-3-hydroxy-decanoyl-ACP -> 9-methyl-trans-dec-2-enoyl-ACP + H2O in the cytosol. 9-methyl-3-hydroxy-decanoyl-ACP hydro-lyase (EC 4.2.1.59), no gene assigned. MetaNetX MNXR27668.
- 9-methyl-trans-dec-2-enoyl-ACP + H+ + NADH -> 9-methyl-decanoyl-ACP + NAD+ in the cytosol. 9-methyl-trans-dec-2-enoyl-ACPNAD+ oxidoreductase (A-specific) (EC 1.3.1.9), encoded by SYI_RS08865. MetaNetX MNXR27715.
- 9-methyl-decanoyl-ACP + H+ + Malonyl-[acyl-carrier protein] -> 11-methyl-3-oxo-dodecanoyl-ACP + acyl carrier protein + CO2 in the cytosol. 9-methyl-decanoyl-ACPmalonyl-[acyl-carrier-protein] C-acyltransferase (decarboxylating) (EC 2.3.1.41), encoded by SYI_RS08735 and SYI_RS08730. MetaNetX MNXR47564.
- 11-methyl-3-oxo-dodecanoyl-ACP + H+ + NADPH <-> 11-methyl-3-hydroxy-dodecanoyl-ACP + NADP+ in the cytosol. 11-methyl-3-oxo-dodecanoyl-ACPNADP+ oxidoreductase (EC 1.1.1.100), encoded by SYI_RS10500. MetaNetX MNXR27671.
- 11-methyl-3-hydroxy-dodecanoyl-ACP -> 11-methyl-trans-dodec-2-enoyl-ACP + H2O in the cytosol. 11-methyl-3-hydroxy-dodecanoyl-ACP hydro-lyase (EC 4.2.1.59), no gene assigned. MetaNetX MNXR27672.
- 11-methyl-trans-dodec-2-enoyl-ACP + H+ + NADH -> 11-methyl-dodecanoyl-ACP + NAD+ in the cytosol. 11-methyl-trans-dodec-2-enoyl-ACPNAD+ oxidoreductase (A-specific) (EC 1.3.1.9), encoded by SYI_RS08865. MetaNetX MNXR27716.
- 11-methyl-dodecanoyl-ACP + H+ + Malonyl-[acyl-carrier protein] -> 13-methyl-3-oxo-tetra-decanoyl-ACP + acyl carrier protein + CO2 in the cytosol. 11-methyl-dodecanoyl-ACPmalonyl-[acyl-carrier-protein] C-acyltransferase (decarboxylating) (EC 2.3.1.41), encoded by SYI_RS08730 and SYI_RS08735. MetaNetX MNXR47565.
- 13-methyl-3-oxo-tetra-decanoyl-ACP + H+ + NADPH <-> 13-methyl-3-hydroxy-tetra-decanoyl-ACP + NADP+ in the cytosol. 13-methyl-3-oxo-tetra-decanoyl-ACPNADP+ oxidoreductase (EC 1.1.1.100), encoded by SYI_RS10500. MetaNetX MNXR27675.
- 13-methyl-3-hydroxy-tetra-decanoyl-ACP -> 13-methyl-trans-tetra-dec-2-enoyl-ACP + H2O in the cytosol. 13-methyl-3-hydroxy-tetra-decanoyl-ACP hydro-lyase (EC 4.2.1.59), no gene assigned. MetaNetX MNXR27676.
- 13-methyl-trans-tetra-dec-2-enoyl-ACP + H+ + NADH -> 13-methyl-tetra-decanoyl-ACP + NAD+ in the cytosol. 13-methyl-trans-tetra-dec-2-enoyl-ACPNAD+ oxidoreductase (A-specific) (EC 1.3.1.9), encoded by SYI_RS08865. MetaNetX MNXR27717.
- 13-methyl-tetra-decanoyl-ACP + H+ + Malonyl-[acyl-carrier protein] -> 15-methyl-3-oxo-hexa-decanoyl-ACP + acyl carrier protein + CO2 in the cytosol. 13-methyl-tetra-decanoyl-ACPmalonyl-[acyl-carrier-protein] C-acyltransferase (decarboxylating) (EC 2.3.1.41), encoded by SYI_RS08735 and SYI_RS08730. MetaNetX MNXR47566.
- 15-methyl-3-oxo-hexa-decanoyl-ACP + H+ + NADPH <-> 15-methyl-3-hydroxy-hexa-decanoyl-ACP + NADP+ in the cytosol. 15-methyl-3-oxo-hexa-decanoyl-ACPNADP+ oxidoreductase (EC 1.1.1.100), encoded by SYI_RS10500. MetaNetX MNXR27679.
- 15-methyl-3-hydroxy-hexa-decanoyl-ACP -> 15-methyl-trans-hexa-dec-2-enoyl-ACP + H2O in the cytosol. 15-methyl-3-hydroxy-hexa-decanoyl-ACP hydro-lyase (EC 4.2.1.59), no gene assigned. MetaNetX MNXR27680.
- 15-methyl-trans-hexa-dec-2-enoyl-ACP + H+ + NADH -> 15-methyl-hexa-decanoyl-ACP + NAD+ in the cytosol. 15-methyl-trans-hexa-dec-2-enoyl-ACPNAD+ oxidoreductase (A-specific) (EC 1.3.1.9), encoded by SYI_RS08865. MetaNetX MNXR27718.
- 2-methylbutanoyl-ACP,2-methylbutyryl-ACP + H+ + Malonyl-[acyl-carrier protein] -> 4-methyl-3-oxo-hexanoyl-ACP + acyl carrier protein + CO2 in the cytosol. 4-methyl-3-oxo-hexanoyl-ACPmalonyl-[acyl-carrier-protein] C-acyltransferase (decarboxylating) (EC 2.3.1.41), encoded by SYI_RS08735 and SYI_RS08730. MetaNetX MNXR47554.
- 4-methyl-3-oxo-hexanoyl-ACP + H+ + NADPH <-> 4-methyl-3-hydroxy-hexanoyl-ACP + NADP+ in the cytosol. 4-methyl-3-oxo-hexanoyl-ACPNADP+ oxidoreductase (EC 1.1.1.100), encoded by SYI_RS10500. MetaNetX MNXR27634.
- 4-methyl-3-hydroxy-hexanoyl-ACP -> 4-methyl-trans-hex-2-enoyl-ACP + H2O in the cytosol. 4-methyl-3-hydroxy-hexanoyl-ACP hydro-lyase (EC 4.2.1.59), no gene assigned. MetaNetX MNXR27635.
- 4-methyl-trans-hex-2-enoyl-ACP + H+ + NADH -> 4-methyl-hexanoyl-ACP + NAD+ in the cytosol. 4-methyl-trans-hex-2-enoyl-ACPNAD+ oxidoreductase (A-specific) (EC 1.3.1.9), encoded by SYI_RS08865. MetaNetX MNXR27707.
- 4-methyl-hexanoyl-ACP + H+ + Malonyl-[acyl-carrier protein] -> 6-methyl-3-oxo-octanoyl-ACP + acyl carrier protein + CO2 in the cytosol. 4-methyl-hexanoyl-ACPmalonyl-[acyl-carrier-protein] C-acyltransferase (decarboxylating) (EC 2.3.1.41), encoded by SYI_RS08735 and SYI_RS08730. MetaNetX MNXR47555.
- 6-methyl-3-oxo-octanoyl-ACP + H+ + NADPH <-> 6-methyl-3-hydroxy-octanoyl-ACP + NADP+ in the cytosol. 6-methyl-3-oxo-octanoyl-ACPNADP+ oxidoreductase (EC 1.1.1.100), encoded by SYI_RS10500. MetaNetX MNXR27638.
- 6-methyl-3-hydroxy-octanoyl-ACP -> 6-methyl-trans-oct-2-enoyl-ACP + H2O in the cytosol. 6-methyl-3-hydroxy-octanoyl-ACP hydro-lyase (EC 4.2.1.59), no gene assigned. MetaNetX MNXR27639.
- 6-methyl-trans-oct-2-enoyl-ACP + H+ + NADH -> 6-methyl-octanoyl-ACP + NAD+ in the cytosol. 6-methyl-trans-oct-2-enoyl-ACPNAD+ oxidoreductase (A-specific) (EC 1.3.1.9), encoded by SYI_RS08865. MetaNetX MNXR27708.
- 6-methyl-octanoyl-ACP + H+ + Malonyl-[acyl-carrier protein] -> 8-methyl-3-oxo-decanoyl-ACP + acyl carrier protein + CO2 in the cytosol. 6-methyl-octanoyl-ACPmalonyl-[acyl-carrier-protein] C-acyltransferase (decarboxylating) (EC 2.3.1.41), encoded by SYI_RS08730 and SYI_RS08735. MetaNetX MNXR47556.
- 8-methyl-3-oxo-decanoyl-ACP + H+ + NADPH <-> 8-methyl-3-hydroxy-decanoyl-ACP + NADP+ in the cytosol. 8-methyl-3-oxo-decanoyl-ACPNADP+ oxidoreductase (EC 1.1.1.100), encoded by SYI_RS10500. MetaNetX MNXR27642.
- 8-methyl-3-hydroxy-decanoyl-ACP -> 8-methyl-trans-dec-2-enoyl-ACP + H2O in the cytosol. 8-methyl-3-hydroxy-decanoyl-ACP hydro-lyase (EC 4.2.1.59), no gene assigned. MetaNetX MNXR27643.
- 8-methyl-trans-dec-2-enoyl-ACP + H+ + NADH -> 8-methyl-decanoyl-ACP + NAD+ in the cytosol. 8-methyl-trans-dec-2-enoyl-ACPNAD+ oxidoreductase (A-specific) (EC 1.3.1.9), encoded by SYI_RS08865. MetaNetX MNXR27709.
- 8-methyl-decanoyl-ACP + H+ + Malonyl-[acyl-carrier protein] -> 10-methyl-3-oxo-dodecanoyl-ACP + acyl carrier protein + CO2 in the cytosol. 8-methyl-decanoyl-ACPmalonyl-[acyl-carrier-protein] C-acyltransferase (decarboxylating) (EC 2.3.1.41), encoded by SYI_RS08735 and SYI_RS08730. MetaNetX MNXR47557.
- 10-methyl-3-oxo-dodecanoyl-ACP + H+ + NADPH <-> 10-methyl-3-hydroxy-dodecanoyl-ACP + NADP+ in the cytosol. 10-methyl-3-oxo-dodecanoyl-ACPNADP+ oxidoreductase (EC 1.1.1.100), encoded by SYI_RS10500. MetaNetX MNXR27646.
- 10-methyl-3-hydroxy-dodecanoyl-ACP -> 10-methyl-trans-dodec-2-enoyl-ACP + H2O in the cytosol. 10-methyl-3-hydroxy-dodecanoyl-ACP hydro-lyase (EC 4.2.1.59), no gene assigned. MetaNetX MNXR27647.
- 10-methyl-trans-dodec-2-enoyl-ACP + H+ + NADH -> 10-methyl-dodecanoyl-ACP + NAD+ in the cytosol. 10-methyl-trans-dodec-2-enoyl-ACPNAD+ oxidoreductase (A-specific) (EC 1.3.1.9), encoded by SYI_RS08865. MetaNetX MNXR27710.
- 10-methyl-dodecanoyl-ACP + H+ + Malonyl-[acyl-carrier protein] -> 12-methyl-3-oxo-tetra-decanoyl-ACP + acyl carrier protein + CO2 in the cytosol. 10-methyl-dodecanoyl-ACPmalonyl-[acyl-carrier-protein] C-acyltransferase (decarboxylating) (EC 2.3.1.41), encoded by SYI_RS08730 and SYI_RS08735. MetaNetX MNXR47558.
- 12-methyl-3-oxo-tetra-decanoyl-ACP + H+ + NADPH <-> 12-methyl-3-hydroxy-tetra-decanoyl-ACP + NADP+ in the cytosol. 12-methyl-3-oxo-tetra-decanoyl-ACPNADP+ oxidoreductase (EC 1.1.1.100), encoded by SYI_RS10500. MetaNetX MNXR27650.
- 12-methyl-3-hydroxy-tetra-decanoyl-ACP -> 12-methyl-trans-tetra-dec-2-enoyl-ACP + H2O in the cytosol. 12-methyl-3-hydroxy-tetra-decanoyl-ACP hydro-lyase (EC 4.2.1.59), no gene assigned. MetaNetX MNXR27651.
- 12-methyl-trans-tetra-dec-2-enoyl-ACP + H+ + NADH -> 12-methyl-tetra-decanoyl-ACP + NAD+ in the cytosol. 12-methyl-trans-tetra-dec-2-enoyl-ACPNAD+ oxidoreductase (A-specific) (EC 1.3.1.9), encoded by SYI_RS08865. MetaNetX MNXR27711.
- 12-methyl-tetra-decanoyl-ACP + H+ + Malonyl-[acyl-carrier protein] -> 14-methyl-3-oxo-hexa-decanoyl-ACP + acyl carrier protein + CO2 in the cytosol. 12-methyl-tetra-decanoyl-ACPmalonyl-[acyl-carrier-protein] C-acyltransferase (decarboxylating) (EC 2.3.1.41), encoded by SYI_RS08735 and SYI_RS08730. MetaNetX MNXR47559.
- 14-methyl-3-oxo-hexa-decanoyl-ACP + H+ + NADPH <-> 14-methyl-3-hydroxy-hexa-decanoyl-ACP + NADP+ in the cytosol. 14-methyl-3-oxo-hexa-decanoyl-ACPNADP+ oxidoreductase (EC 1.1.1.100), encoded by SYI_RS10500. MetaNetX MNXR27654.
- 14-methyl-3-hydroxy-hexa-decanoyl-ACP -> 14-methyl-trans-hexa-dec-2-enoyl-ACP + H2O in the cytosol. 14-methyl-3-hydroxy-hexa-decanoyl-ACP hydro-lyase (EC 4.2.1.59), no gene assigned. MetaNetX MNXR27655.
- 14-methyl-trans-hexa-dec-2-enoyl-ACP + H+ + NADH -> 14-methyl-hexa-decanoyl-ACP + NAD+ in the cytosol. 14-methyl-trans-hexa-dec-2-enoyl-ACPNAD+ oxidoreductase (A-specific) (EC 1.3.1.9), encoded by SYI_RS08865. MetaNetX MNXR27712.
- H+ + NADH + trans-Oct-2-enoyl-CoA -> NAD+ + Octanoyl-CoA (n-C8:0CoA) in the cytosol. acyl-CoA dehydrogenase (octanoyl-CoA), reversed (EC 1.3.8.7, 1.3.8.8), encoded by SYI_RS04805 or SYI_RS15700. MetaNetX MNXR415.
- trans-Dec-2-enoyl-CoA + H+ + NADH -> Decanoyl-CoA (n-C10:0CoA) + NAD+ in the cytosol. acyl-CoA dehydrogenase (decanoyl-CoA), reversed (EC 1.3.8.7, 1.3.8.8), encoded by SYI_RS15700 or SYI_RS04805. MetaNetX MNXR417.
- trans-Dodec-2-enoyl-CoA + H+ + NADH -> Dodecanoyl-CoA (n-C12:0CoA) + NAD+ in the cytosol. acyl-CoA dehydrogenase (dodecanoyl-CoA), reversed (EC 1.3.8.7, 1.3.8.8), encoded by SYI_RS04805 or SYI_RS15700. MetaNetX MNXR419.
- H+ + NADH + trans-Tetradec-2-enoyl-CoA -> NAD+ + Tetradecanoyl-CoA (n-C14:0CoA) in the cytosol. acyl-CoA dehydrogenase (tetradecanoyl-CoA), reversed (EC 1.3.8.7, 1.3.8.8), encoded by SYI_RS04805 or SYI_RS15700. MetaNetX MNXR421.
- H+ + trans-Hexadec-2-enoyl-CoA + NADH -> NAD+ + Palmitoyl-CoA (n-C16:0CoA) in the cytosol. acyl-CoA dehydrogenase (hexadecanoyl-CoA), irreversible (EC 1.3.8.7, 1.3.8.8), encoded by SYI_RS15700 or SYI_RS04805. MetaNetX MNXR423.
- 10-methyl-trans-undec-2-enoyl-ACP + H+ + NADH -> 10-methyl-undecanoyl-ACP + NAD+ in the cytosol. 10-methyl-trans-undec-2-enoyl-ACPNAD+ oxidoreductase (A-specific) (EC 1.3.1.9), encoded by SYI_RS08865. MetaNetX MNXR27722.
- 10-methyl-undecanoyl-ACP + H+ + Malonyl-[acyl-carrier protein] -> 12-methyl-3-oxo-tridecanoyl-ACP + acyl carrier protein + CO2 in the cytosol. 10-methyl-undecanoyl-ACPmalonyl-[acyl-carrier-protein] C-acyltransferase (decarboxylating) (EC 2.3.1.41), encoded by SYI_RS08735 and SYI_RS08730. MetaNetX MNXR47572.
- 12-methyl-3-oxo-tridecanoyl-ACP + H+ + NADPH <-> 12-methyl-3-hydroxy-tridecanoyl-ACP + NADP+ in the cytosol. 12-methyl-3-oxo-tridecanoyl-ACPNADP+ oxidoreductase (EC 1.1.1.100), encoded by SYI_RS10500. MetaNetX MNXR27700.
- 12-methyl-trans-tridec-2-enoyl-ACP + H+ + NADH -> 12-methyl-tridecanoyl-ACP + NAD+ in the cytosol. 12-methyl-trans-tridec-2-enoyl-ACPNAD+ oxidoreductase (A-specific) (EC 1.3.1.9), encoded by SYI_RS08865. MetaNetX MNXR27723.
- 12-methyl-tridecanoyl-ACP + H+ + Malonyl-[acyl-carrier protein] -> 14-methyl-3-oxo-pentadecanoyl-ACP + acyl carrier protein + CO2 in the cytosol. 12-methyl-tridecanoyl-ACPmalonyl-[acyl-carrier-protein] C-acyltransferase (decarboxylating) (EC 2.3.1.41), encoded by SYI_RS08730 and SYI_RS08735. MetaNetX MNXR47573.
- 14-methyl-3-oxo-pentadecanoyl-ACP + H+ + NADPH <-> 14-methyl-3-hydroxy-pentadecanoyl-ACP + NADP+ in the cytosol. 14-methyl-3-oxo-pentadecanoyl-ACPNADP+ oxidoreductase (EC 1.1.1.100), encoded by SYI_RS10500. MetaNetX MNXR27704.
- 14-methyl-trans-pentadec-2-enoyl-ACP + H+ + NADH -> 14-methyl-pentadecanoyl-ACP + NAD+ in the cytosol. 14-methyl-trans-pentadec-2-enoyl-ACPNAD+ oxidoreductase (A-specific) (EC 1.3.1.9), encoded by SYI_RS08865. MetaNetX MNXR27724.
- 4-methyl-trans-pent-2-enoyl-ACP + H+ + NADH -> 4-methyl-pentanoyl-ACP + NAD+ in the cytosol. 4-methyl-trans-pent-2-enoyl-ACPNAD+ oxidoreductase (A-specific) (EC 1.3.1.9), encoded by SYI_RS08865. MetaNetX MNXR27719.
- 4-methyl-pentanoyl-ACP + H+ + Malonyl-[acyl-carrier protein] -> 6-methyl-3-oxo-heptanoyl-ACP + acyl carrier protein + CO2 in the cytosol. 4-methyl-pentanoyl-ACPmalonyl-[acyl-carrier-protein] C-acyltransferase (decarboxylating) (EC 2.3.1.41), encoded by SYI_RS08735 and SYI_RS08730. MetaNetX MNXR47569.
- 6-methyl-3-oxo-heptanoyl-ACP + H+ + NADPH <-> 6-methyl-3-hydroxy-heptanoyl-ACP + NADP+ in the cytosol. 6-methyl-3-oxo-heptanoyl-ACPNADP+ oxidoreductase (EC 1.1.1.100), encoded by SYI_RS10500. MetaNetX MNXR27688.
- 6-methyl-trans-hept-2-enoyl-ACP + H+ + NADH -> 6-methyl-heptanoyl-ACP + NAD+ in the cytosol. 6-methyl-trans-hept-2-enoyl-ACPNAD+ oxidoreductase (A-specific) (EC 1.3.1.9), encoded by SYI_RS08865. MetaNetX MNXR27720.
- 6-methyl-heptanoyl-ACP + H+ + Malonyl-[acyl-carrier protein] -> 8-methyl-3-oxo-nonanoyl-ACP + acyl carrier protein + CO2 in the cytosol. 6-methyl-heptanoyl-ACPmalonyl-[acyl-carrier-protein] C-acyltransferase (decarboxylating) (EC 2.3.1.41), encoded by SYI_RS08735 and SYI_RS08730. MetaNetX MNXR47570.
- 8-methyl-3-oxo-nonanoyl-ACP + H+ + NADPH <-> 8-methyl-3-hydroxy-nonanoyl-ACP + NADP+ in the cytosol. 8-methyl-3-oxo-nonanoyl-ACPNADP+ oxidoreductase (EC 1.1.1.100), encoded by SYI_RS10500. MetaNetX MNXR27692.
- 8-methyl-trans-non-2-enoyl-ACP + H+ + NADH -> 8-methyl-nonanoyl-ACP + NAD+ in the cytosol. 8-methyl-trans-non-2-enoyl-ACPNAD+ oxidoreductase (A-specific) (EC 1.3.1.9), encoded by SYI_RS08865. MetaNetX MNXR27721.
- 8-methyl-nonanoyl-ACP + H+ + Malonyl-[acyl-carrier protein] -> 10-methyl-3-oxo-undecanoyl-ACP + acyl carrier protein + CO2 in the cytosol. 8-methyl-nonanoyl-ACPmalonyl-[acyl-carrier-protein] C-acyltransferase (decarboxylating) (EC 2.3.1.41), encoded by SYI_RS08730 and SYI_RS08735. MetaNetX MNXR47571.
- 10-methyl-3-oxo-undecanoyl-ACP + H+ + NADPH <-> 10-methyl-3-hydroxy-undecanoyl-ACP + NADP+ in the cytosol. 10-methyl-3-oxo-undecanoyl-ACPNADP+ oxidoreductase (EC 1.1.1.100), encoded by SYI_RS10500. MetaNetX MNXR27696.
- 2-methylcrotonoyl-CoA(4-) + H2O <-> (2S,3S)-3-hydroxy-2-methylbutanoyl-CoA(4-) in the cytosol. 2-Methylprop-2-enoyl-CoA (2-Methylbut-2-enoyl-CoA) (EC 4.2.1.17), encoded by SYI_RS05080. MetaNetX MNXR1873.
- (2S,3S)-3-hydroxy-2-methylbutanoyl-CoA(4-) + NAD+ <-> 2-methylacetoacetyl-CoA(4-) + H+ + NADH in the cytosol. 3-hydroxyacyl-CoA dehydrogenase (2-Methylacetoacetyl-CoA) (EC 1.1.1.35), encoded by SYI_RS05080 and (SYI_RS05080 or SYI_RS16005). MetaNetX MNXR2909.
- ATP + CoA + tetradecanoate (n-C14:0) -> AMP + Diphosphate + Tetradecanoyl-CoA (n-C14:0CoA) in the cytosol. Fatty-Acid- Coenzyme A Ligase (Tetradecanoate) (EC 6.2.1.3), encoded by SYI_RS05090 or SYI_RS07095 or SYI_RS04825.
- ATP + CoA + Hexadecanoate (n-C16:0) -> AMP + Palmitoyl-CoA (n-C16:0CoA) + Diphosphate in the cytosol. C160 Fatty Acid Activation (EC 6.2.1.3), encoded by SYI_RS07095 or SYI_RS05090 or SYI_RS04825.
- ATP + CoA + Hexadecenoate (n-C16:1) <-> AMP + Hexadecenoyl-CoA (n-C16:1CoA) + Diphosphate in the cytosol. Fatty-Acid- Coenzyme A Ligase (Hexadecenoate), encoded by SYI_RS05090 or SYI_RS07095 or SYI_RS04825. MetaNetX MNXR99156.
- ATP + CoA + octadecanoate (n-C18:0) -> AMP + Diphosphate + Stearoyl-CoA (n-C18:0CoA) in the cytosol. C180 Fatty Acid Activation (EC 6.2.1.3), encoded by SYI_RS07095 or SYI_RS05090 or SYI_RS04825.
- ATP + CoA + octadecenoate (n-C18:1) -> AMP + Octadecenoyl-CoA (n-C18:1CoA) + Diphosphate in the cytosol. C181 Fatty Acid Activation (EC 6.2.1.3), encoded by SYI_RS04825 or SYI_RS07095 or SYI_RS05090.
- ATP + CoA + Fatty acid (Anteiso-C15:0) <-> fa4coa,Anteiso-C15:0 CoA Anteisopentadecanoyl-CoA + AMP + Diphosphate in the cytosol. fatty-acid--CoA ligase (ANTEISO15) (EC 6.2.1.3), encoded by SYI_RS04825 or SYI_RS05090 or SYI_RS07095. MetaNetX MNXR27602.
- ATP + CoA + Fatty acid (Anteiso-C17:0) <-> fa12coa,Anteiso-C17:0 CoA Anteisoheptadecanoyl-CoA + AMP + Diphosphate in the cytosol. fatty-acid--CoA ligase (ANTEISO17) (EC 6.2.1.3), encoded by SYI_RS05090 or SYI_RS07095 or SYI_RS04825. MetaNetX MNXR27605.
- ATP + CoA + Fatty acid (Iso-C14:0) <-> AMP + fa1coa,Iso-C14:0 CoA Isotetradecanoyl-CoA + Diphosphate in the cytosol. fatty-acid--CoA ligase (ISO14) (EC 6.2.1.3), encoded by SYI_RS05090 or SYI_RS07095 or SYI_RS04825. MetaNetX MNXR27601.
- ATP + CoA + Fatty acid (Iso-C15:0) <-> AMP + fa3coa,Iso-C15:0 CoA Isopentadecanoyl-CoA + Diphosphate in the cytosol. fatty-acid--CoA ligase (ISO15) (EC 6.2.1.3), encoded by SYI_RS04825 or SYI_RS05090 or SYI_RS07095. MetaNetX MNXR27603.
- ATP + CoA + Fatty acid (iso-C16:0) <-> AMP + fa6coa,Iso-C16:0 CoA Isohexadecanoyl-CoA + Diphosphate in the cytosol. fatty-acid--CoA ligase (ISO16) (EC 6.2.1.3), encoded by SYI_RS07095 or SYI_RS05090 or SYI_RS04825. MetaNetX MNXR27604.
- ATP + CoA + Fatty acid (Iso-C17:0) <-> AMP + fa11coa, Iso-C17:0 CoA Isoheptadecanoyl-CoA + Diphosphate in the cytosol. fatty-acid--CoA ligase (ISO17) (EC 6.2.1.3), encoded by SYI_RS07095 or SYI_RS05090 or SYI_RS04825. MetaNetX MNXR27606.
- Acetoacetyl-CoA + H+ + NADH <-> (S)-3-hydroxybutanoyl-CoA(4-) + NAD+ in the cytosol. 3-hydroxyacyl-CoA dehydrogenase (acetoacetyl-CoA) (EC 1.1.1.35), encoded by (SYI_RS05080 or SYI_RS16005) and SYI_RS05080. MetaNetX MNXR2899.
- 3-Oxohexanoyl-CoA + H+ + NADH <-> (S)-3-Hydroxyhexanoyl-CoA + NAD+ in the cytosol. 3-hydroxyacyl-CoA dehydrogenase (3-oxohexanoyl-CoA) (EC 1.1.1.35), encoded by (SYI_RS16005 or SYI_RS05080) and SYI_RS05080. MetaNetX MNXR2901.
- 3-Oxooctanoyl-CoA + H+ + NADH <-> (S)-3-Hydroxyoctanoyl-CoA + NAD+ in the cytosol. 3-hydroxyacyl-CoA dehydrogenase (3-oxooctanoyl-CoA) (EC 1.1.1.35), encoded by SYI_RS05080 and (SYI_RS05080 or SYI_RS16005). MetaNetX MNXR2902.
- 3-Oxodecanoyl-CoA + H+ + NADH <-> (S)-3-Hydroxydecanoyl-CoA + NAD+ in the cytosol. 3-hydroxyacyl-CoA dehydrogenase (3-oxodecanoyl-CoA) (EC 1.1.1.35), encoded by (SYI_RS05080 or SYI_RS16005) and SYI_RS05080. MetaNetX MNXR2903.
- 3-Oxododecanoyl-CoA + H+ + NADH <-> (S)-3-Hydroxydodecanoyl-CoA + NAD+ in the cytosol. 3-hydroxyacyl-CoA dehydrogenase (3-oxododecanoyl-CoA) (EC 1.1.1.35), encoded by (SYI_RS05080 or SYI_RS16005) and SYI_RS05080. MetaNetX MNXR2904.
- 3-Oxotetradecanoyl-CoA + H+ + NADH <-> (S)-3-Hydroxytetradecanoyl-CoA + NAD+ in the cytosol. 3-hydroxyacyl-CoA dehydrogenase (3-oxotetradecanoyl-CoA) (EC 1.1.1.35), encoded by SYI_RS05080 and (SYI_RS16005 or SYI_RS05080). MetaNetX MNXR2905.
- 3-oxopalmitoyl-CoA(4-) + H+ + NADH <-> (S)-3-Hydroxyhexadecanoyl-CoA + NAD+ in the cytosol. 3-hydroxyacyl-CoA dehydrogenase (3-oxohexadecanoyl-CoA) (EC 1.1.1.35), encoded by (SYI_RS16005 or SYI_RS05080) and SYI_RS05080. MetaNetX MNXR2906.
- (3S)-3-Hydroxyadipyl-CoA + NAD+ -> H+ + NADH + 3-Oxoadipyl-CoA in the cytosol. 3-hydroxyadipyl-CoA dehydrogenase (NADH) (EC 1.1.1.35), encoded by SYI_RS05080 and (SYI_RS05080 or SYI_RS16005). MetaNetX MNXR60328.
- Acetyl-ACP + H+ + Malonyl-[acyl-carrier protein] -> acyl carrier protein + Acetoacetyl-ACP + CO2 in the cytosol. beta-ketoacyl-ACP synthase (EC 2.3.1.41), encoded by SYI_RS08730 and SYI_RS08735. MetaNetX MNXR83172.
- Acetoacetyl-ACP + H+ + NADPH <-> (3R)-3-Hydroxyacyl-[acyl-carrier protein] + NADP+ in the cytosol. 3-oxoacyl-[acyl-carrier-protein] reductase (n-C4:0) (EC 1.1.1.100), encoded by SYI_RS10500. MetaNetX MNXR74285.
- (3R)-3-Hydroxyacyl-[acyl-carrier protein] -> But-2-enoyl-[acyl-carrier protein] + H2O in the cytosol. 3-hydroxyacyl-[acyl-carrier-protein] dehydratase (n-C4:0) (EC 4.2.1.59), no gene assigned. MetaNetX MNXR71008.
- But-2-enoyl-[acyl-carrier protein] + H+ + NADH -> Butyryl-ACP (n-C4:0ACP) + NAD+ in the cytosol. enoyl-[acyl-carrier-protein] reductase (NADH) (n-C4:0) (EC 1.3.1.9), encoded by SYI_RS08865.
- Butyryl-ACP (n-C4:0ACP) + H+ + Malonyl-[acyl-carrier protein] -> 3-Oxohexanoyl-[acyl-carrier protein] + acyl carrier protein + CO2 in the cytosol. 3-oxoacyl-[acyl-carrier-protein] synthase (n-C6:0) (EC 2.3.1.41), encoded by SYI_RS08735 and SYI_RS08730. MetaNetX MNXR81385.
- 3-Oxohexanoyl-[acyl-carrier protein] + H+ + NADPH <-> (R)-3-Hydroxyhexanoyl-[acyl-carrier protein] + NADP+ in the cytosol. 3-oxoacyl-[acyl-carrier-protein] reductase (n-C6:0) (EC 1.1.1.100), encoded by SYI_RS10500. MetaNetX MNXR68190.
- (R)-3-Hydroxyhexanoyl-[acyl-carrier protein] -> H2O + trans-Hex-2-enoyl-[acyl-carrier protein] in the cytosol. 3-hydroxyacyl-[acyl-carrier-protein] dehydratase (n-C6:0) (EC 4.2.1.59), no gene assigned. MetaNetX MNXR68177.
- H+ + NADH + trans-Hex-2-enoyl-[acyl-carrier protein] -> Hexanoyl-ACP (n-C6:0ACP) + NAD+ in the cytosol. enoyl-[acyl-carrier-protein] reductase (NADH) (n-C6:0) (EC 1.3.1.9), encoded by SYI_RS08865. MetaNetX MNXR68780.
- H+ + Hexanoyl-ACP (n-C6:0ACP) + Malonyl-[acyl-carrier protein] -> 3-Oxooctanoyl-[acyl-carrier protein] + acyl carrier protein + CO2 in the cytosol. 3-oxoacyl-[acyl-carrier-protein] synthase (n-C8:0) (EC 2.3.1.41), encoded by SYI_RS08730 and SYI_RS08735. MetaNetX MNXR81386.
- 3-Oxooctanoyl-[acyl-carrier protein] + H+ + NADPH <-> (R)-3-Hydroxyoctanoyl-[acyl-carrier protein] + NADP+ in the cytosol. 3-oxoacyl-[acyl-carrier-protein] reductase (n-C8:0) (EC 1.1.1.100), encoded by SYI_RS10500. MetaNetX MNXR68191.
- (R)-3-Hydroxyoctanoyl-[acyl-carrier protein] -> H2O + trans-Oct-2-enoyl-[acyl-carrier protein] in the cytosol. 3-hydroxyacyl-[acyl-carrier-protein] dehydratase (n-C8:0) (EC 4.2.1.59), no gene assigned. MetaNetX MNXR68178.
- H+ + NADH + trans-Oct-2-enoyl-[acyl-carrier protein] -> NAD+ + Octanoyl-ACP (n-C8:0ACP) in the cytosol. enoyl-[acyl-carrier-protein] reductase (NADH) (n-C8:0) (EC 1.3.1.9), encoded by SYI_RS08865. MetaNetX MNXR68782.
- H+ + Malonyl-[acyl-carrier protein] + Octanoyl-ACP (n-C8:0ACP) -> 3-Oxodecanoyl-[acyl-carrier protein] + acyl carrier protein + CO2 in the cytosol. 3-oxoacyl-[acyl-carrier-protein] synthase (n-C10:0) (EC 2.3.1.41), encoded by SYI_RS08730 and SYI_RS08735. MetaNetX MNXR81380.
- 3-Oxodecanoyl-[acyl-carrier protein] + H+ + NADPH <-> (R)-3-Hydroxydecanoyl-[acyl-carrier protein] + NADP+ in the cytosol. 3-oxoacyl-[acyl-carrier-protein] reductase (n-C10:0) (EC 1.1.1.100), encoded by SYI_RS10500. MetaNetX MNXR68183.
- (R)-3-Hydroxydecanoyl-[acyl-carrier protein] -> H2O + trans-Dec-2-enoyl-[acyl-carrier protein] in the cytosol. 3-hydroxyacyl-[acyl-carrier-protein] dehydratase (n-C10:0) (EC 4.2.1.59), no gene assigned. MetaNetX MNXR68167.
- H+ + NADH + trans-Dec-2-enoyl-[acyl-carrier protein] -> Decanoyl-ACP (n-C10:0ACP) + NAD+ in the cytosol. enoyl-[acyl-carrier-protein] reductase (NADH) (n-C10:0) (EC 1.3.1.9), encoded by SYI_RS08865. MetaNetX MNXR68768.
- Decanoyl-ACP (n-C10:0ACP) + H+ + Malonyl-[acyl-carrier protein] -> 3-Oxododecanoyl-[acyl-carrier protein] + acyl carrier protein + CO2 in the cytosol. 3-oxoacyl-[acyl-carrier-protein] synthase (n-C12:0) (EC 2.3.1.41), encoded by SYI_RS08730 and SYI_RS08735. MetaNetX MNXR81381.
- 3-Oxododecanoyl-[acyl-carrier protein] + H+ + NADPH <-> (R)-3-Hydroxydodecanoyl-[acyl-carrier protein] + NADP+ in the cytosol. 3-oxoacyl-[acyl-carrier-protein] reductase (n-C12:0) (EC 1.1.1.100), encoded by SYI_RS10500. MetaNetX MNXR68184.
- (R)-3-Hydroxydodecanoyl-[acyl-carrier protein] -> H2O + trans-Dodec-2-enoyl-[acyl-carrier protein] in the cytosol. 3-hydroxyacyl-[acyl-carrier-protein] dehydratase (n-C12:0) (EC 4.2.1.59), no gene assigned. MetaNetX MNXR68168.
- H+ + NADH + trans-Dodec-2-enoyl-[acyl-carrier protein] -> Dodecanoyl-ACP (n-C12:0ACP) + NAD+ in the cytosol. enoyl-[acyl-carrier-protein] reductase (NADH) (n-C12:0) (EC 1.3.1.9), encoded by SYI_RS08865. MetaNetX MNXR68770.
- Dodecanoyl-ACP (n-C12:0ACP) + H+ + Malonyl-[acyl-carrier protein] -> 3-Oxotetradecanoyl-[acyl-carrier protein] + acyl carrier protein + CO2 in the cytosol. 3-oxoacyl-[acyl-carrier-protein] synthase (n-C14:0) (EC 2.3.1.41), encoded by SYI_RS08730 and SYI_RS08735. MetaNetX MNXR81382.
- 3-Oxotetradecanoyl-[acyl-carrier protein] + H+ + NADPH <-> (R)-3-Hydroxytetradecanoyl-[acyl-carrier protein] + NADP+ in the cytosol. 3-oxoacyl-[acyl-carrier-protein] reductase (n-C14:0) (EC 1.1.1.100), encoded by SYI_RS10500. MetaNetX MNXR68185.
- (R)-3-Hydroxytetradecanoyl-[acyl-carrier protein] -> H2O + trans-Tetradec-2-enoyl-[acyl-carrier protein] in the cytosol. 3-hydroxyacyl-[acyl-carrier-protein] dehydratase (n-C14:0) (EC 4.2.1.59), no gene assigned. MetaNetX MNXR68170.
- H+ + NADH + trans-Tetradec-2-enoyl-[acyl-carrier protein] -> Myristoyl-ACP (n-C14:0ACP) + NAD+ in the cytosol. enoyl-[acyl-carrier-protein] reductase (NADH) (n-C14:0) (EC 1.3.1.9), encoded by SYI_RS08865. MetaNetX MNXR68773.
- H+ + Malonyl-[acyl-carrier protein] + Myristoyl-ACP (n-C14:0ACP) -> 3-Oxohexadecanoyl-[acyl-carrier protein] + acyl carrier protein + CO2 in the cytosol. 3-oxoacyl-[acyl-carrier-protein] synthase (n-C16:0) (EC 2.3.1.41), encoded by SYI_RS08730 and SYI_RS08735. MetaNetX MNXR81383.
- 3-Oxohexadecanoyl-[acyl-carrier protein] + H+ + NADPH <-> R-3-hydroxypalmitoyl-[acyl-carrier protein] + NADP+ in the cytosol. 3-oxoacyl-[acyl-carrier-protein] reductase (n-C16:0) (EC 1.1.1.100), encoded by SYI_RS10500. MetaNetX MNXR68186.
- R-3-hydroxypalmitoyl-[acyl-carrier protein] -> H2O + trans-Hexadec-2-enoyl-[acyl-carrier protein] in the cytosol. 3-hydroxyacyl-[acyl-carrier-protein] dehydratase (n-C16:0) (EC 4.2.1.59), no gene assigned. MetaNetX MNXR68172.
- H+ + NADH + trans-Hexadec-2-enoyl-[acyl-carrier protein] -> NAD+ + Palmitoyl-ACP (n-C16:0ACP) in the cytosol. enoyl-[acyl-carrier-protein] reductase (NADH) (n-C16:0) (EC 1.3.1.9), encoded by SYI_RS08865. MetaNetX MNXR74372.
- H+ + Malonyl-[acyl-carrier protein] + Palmitoyl-ACP (n-C16:0ACP) -> 3-Oxooctadecanoyl-[acyl-carrier protein] + acyl carrier protein + CO2 in the cytosol. 3-oxoacyl-[acyl-carrier-protein] synthase (n-C18:0) (EC 2.3.1.41), encoded by SYI_RS08735 and SYI_RS08730. MetaNetX MNXR79893.
- 3-Oxooctadecanoyl-[acyl-carrier protein] + H+ + NADPH <-> (R)-3-Hydroxyoctadecanoyl-[acyl-carrier protein] + NADP+ in the cytosol. 3-oxoacyl-[acyl-carrier-protein] reductase (n-C18:0) (EC 1.1.1.100), encoded by SYI_RS10500. MetaNetX MNXR27735.
- (R)-3-Hydroxyoctadecanoyl-[acyl-carrier protein] -> H2O + trans-octadec-2-enoyl-[acyl-carrier protein] in the cytosol. 3-hydroxyacyl-[acyl-carrier-protein] dehydratase (n-C18:0) (EC 4.2.1.59), no gene assigned. MetaNetX MNXR27736.
- H+ + NADH + trans-octadec-2-enoyl-[acyl-carrier protein] -> NAD+ + Octadecanoyl-ACP (n-C18:0ACP) in the cytosol. enoyl-[acyl-carrier-protein] reductase (NADH) (n-C18:0) (EC 1.3.1.9), encoded by SYI_RS08865. MetaNetX MNXR27738.

Genes: SYI_RS10500, SYI_RS08730, SYI_RS08735, SYI_RS04805, SYI_RS15700, SYI_RS08865, SYI_RS05080, SYI_RS05090, SYI_RS07095, SYI_RS04825, SYI_RS16005